One subsystem of AGORA2 Lactococcus garvieae 21881, a genome-scale metabolic model of Lactococcus garvieae 21881, version 2.01: 15 reactions and 18 genes.
Reactions are grouped by the subsystem they have in other AGORA2 strains.

1. 5aizc decarboxylase, EC 4.1.1.21
   5-amino-1-(5-phospho-D-ribosyl)imidazole-4-carboxylate + proton → 5-amino-1-(5-phospho-D-ribosyl)imidazole + Carbon dioxide  (cytoplasm)
   Genes: (LG21881_RS0107610 and LG21881_RS0107615) or LG21881_RS0107610 or LG21881_RS0107615

2. 5-Hydroxyisourate amidohydrolase
   5-Hydroxyisourate + Water ⇌ 5-Hydroxy-2-oxo-4-ureido-2,5-dihydro-1H-imidazole-5-carboxylate + proton  (cytoplasm)
   Genes: LG21881_RS0110100 or WP_019292716.1

3. 2-oxo-4-hydroxy-4-carboxy-5-ureidoimidazoline decarboxylase, EC 4.1.1.97
   5-Hydroxy-2-oxo-4-ureido-2,5-dihydro-1H-imidazole-5-carboxylate + proton → Allantoin + Carbon dioxide  (cytoplasm)
   Genes: WP_019292501.1

4. Adenosine Deaminase, EC 3.5.4.4
   Adenosine + Water + proton → Inosine + Ammonium  (cytoplasm)
   Genes: WP_019291809.1 or LG21881_RS0103590

5. Purine-Nucleoside Phosphorylase (Inosine), EC 2.4.2.1, 2.4.2.15
   Inosine + hydrogenphosphate ⇌ Hypoxanthine + alpha-D-Ribose 1-phosphate  (cytoplasm)
   Genes: LG21881_RS0105990 or LG21881_RS0102575 or LG21881_RS0105995 or WP_019292124.1 or WP_019292123.1

6. Purine-Nucleoside Phosphorylase (Deoxyinosine), EC 2.4.2.1, 2.4.2.4
   Deoxyinosine + hydrogenphosphate ⇌ 2-Deoxy-D-ribose 1-phosphate + Hypoxanthine  (cytoplasm)
   Genes: LG21881_RS0102575 or LG21881_RS0105990 or LG21881_RS0105995 or WP_019292124.1 or WP_019292123.1

7. Purine-Nucleoside Phosphorylase (Deoxyadenosine), EC 2.4.2.1
   2-deoxyadenosine + hydrogenphosphate ⇌ 2-Deoxy-D-ribose 1-phosphate + Adenine  (cytoplasm)
   Genes: LG21881_RS0105995 or LG21881_RS0102575 or LG21881_RS0105990 or WP_019292123.1 or WP_019292124.1

8. Purine-Nucleoside Phosphorylase (Deoxyguanosine), EC 2.4.2.1, 2.4.2.4
   Deoxyguanosine + hydrogenphosphate ⇌ 2-Deoxy-D-ribose 1-phosphate + Guanine  (cytoplasm)
   Genes: LG21881_RS0102575 or LG21881_RS0105995 or LG21881_RS0105990 or WP_019292123.1 or WP_019292124.1

9. Guanine Deaminase, EC 3.5.4.3
   Guanine + Water + proton → Ammonium + Xanthine  (cytoplasm)
   Genes: LG21881_RS0103590 or WP_019291809.1

10. Xanthine hydrolysis
   Water + Xanthine ⇌ 5-Ureido-4-imidazole carboxylate + proton  (cytoplasm)
   Genes: LG21881_RS0107415

11. xanthine phosphoribosyltransferase, EC 2.4.2.22, 2.4.2.8
   5-Phospho-alpha-D-ribose 1-diphosphate + Xanthine → Diphosphate + Xanthosine 5-phosphate  (cytoplasm)
   Genes: LG21881_RS0108110 or LG21881_RS0102925 or I6G86_RS06620

12. Purine-Nucleoside Phosphorylase (Guanosine), EC 2.4.2.1, 2.4.2.15
   Guanosine + hydrogenphosphate ⇌ Guanine + alpha-D-Ribose 1-phosphate  (cytoplasm)
   Genes: LG21881_RS0102575 or LG21881_RS0105990 or LG21881_RS0105995 or WP_019292123.1 or WP_019292124.1

13. Purine nucleoside:orthophosphate ribosyltransferase
   Nebularine + hydrogenphosphate ⇌ Purine + alpha-D-Ribose 1-phosphate  (cytoplasm)
   Genes: WP_019292123.1 or WP_019292124.1

14. Urate-3-ribonucleoside:orthophosphate D-ribosyltransferase
   hydrogenphosphate + Urate-3-ribonucleoside ⇌ alpha-D-Ribose 1-phosphate + Urate  (cytoplasm)
   Genes: LG21881_RS0107565 or WP_019292342.1

15. N-Formiminoglycine hydroxylase
   N-Formimidoylglycine ⇌ 4-Imidazolone + Water + proton  (cytoplasm)
   Genes: LG21881_RS0107415

Subsystem: Purine catabolism